Murein Biosynthesis in Klebsiella pneumoniae strain KP9721
Subsystem of iYL1228 strain model KP9721, a genome-scale metabolic model of Klebsiella pneumoniae strain KP9721. It holds 10 reactions and 9 genes.

- H2O + Two linked disacharide pentapeptide and tripeptide murein units (uncrosslinked, middle of chain) => D-Alanine + Two linked disacharide tetrapeptide and tripeptide murein units (uncrosslinked, middle of chain) in the periplasm. Murein D,D-carboxypeptidase (murein5p3p) (periplasm) (EC 3.4.16.4), encoded by dacC or dacB or dacA or dacD.
- 2 Undecaprenyl-diphospho-N-acetylmuramoyl-(N-acetylglucosamine)-L-ala-D-glu-meso-2,6-diaminopimeloyl-D-ala-D-ala [cytosol] => 2 H+ [cytosol] + Two linked disacharide pentapeptide murein units (uncrosslinked, middle of chain) [periplasm] + 2 Undecaprenyl diphosphate [cytosol]. Murein polymerizing transglycosylase, encoded by mrcB or pbpC or mrcA.
- Two linked disacharide pentapeptide murein units (uncrosslinked, middle of chain) => D-Alanine + Two disacharide linked murein units, pentapeptide crosslinked tetrapeptide (A2pm->D-ala) (middle of chain) in the periplasm. Murein crosslinking transpeptidase 1A:(A2pm->D-ala) (periplasm), encoded by mrcB or mrcA or ftsI or mrdA.
- H2O + Two disacharide linked murein units, pentapeptide crosslinked tetrapeptide (A2pm->D-ala) (middle of chain) => D-Alanine + Two disacharide linked murein units, tetrapeptide corsslinked tetrapeptide (A2pm->D-ala) (middle of chain) in the periplasm. Murein D,D-carboxypeptidase (murein5px4p) (periplasm) (EC 3.4.16.4), encoded by dacC or dacB or dacD or dacA.
- Two linked disacharide pentapeptide murein units (uncrosslinked, middle of chain) => D-Alanyl-D-alanine + Two disacharide linked murein units, pentapeptide corsslinked tripeptide (A2pm->A2pm) (middle of chain) in the periplasm. Murein crosslinking transpeptidase 1B:(A2pm->A2pm) (periplasm), encoded by mrcB or mrcA.
- H2O + Two linked disacharide pentapeptide murein units (uncrosslinked, middle of chain) => D-Alanine + Two linked disacharide pentapeptide and tetrapeptide murein units (uncrosslinked, middle of chain) in the periplasm. Murein D,D-carboxypeptidase (murein5p5p) (periplasm) (EC 3.4.16.4), encoded by dacB or dacD or dacC or dacA.
- H2O + Two linked disacharide pentapeptide and tetrapeptide murein units (uncrosslinked, middle of chain) => D-Alanine + Two linked disacharide tetrapeptide murein units (uncrosslinked, middle of chain) in the periplasm. Murein D,D-carboxypeptidase (murein5p4p) (periplasm) (EC 3.4.16.4), encoded by dacA or dacD or dacC or dacB.
- Two linked disacharide pentapeptide murein units (uncrosslinked, middle of chain) [periplasm] + Undecaprenyl-diphospho-N-acetylmuramoyl-(N-acetylglucosamine)-L-ala-D-glu-meso-2,6-diaminopimeloyl-D-ala-D-ala [cytosol] => H+ [cytosol] + Three linked disacharide pentapeptide murein units (uncrosslinked, middle of chain) [periplasm] + Undecaprenyl diphosphate [cytosol]. Murein polymerizing transglycosylase 2 (three linked units), encoded by pbpC or mrcB or mrcA.
- Three linked disacharide pentapeptide murein units (uncrosslinked, middle of chain) => 2 D-Alanine + Three disacharide linked murein units (pentapeptide crosslinked tetrapeptide (A2pm->D-ala) tetrapeptide corsslinked tetrapeptide (A2pm->D-ala)) (middle of chain) in the periplasm. Murein crosslinking transpeptidase 1A:(A2pm->D-ala) (periplasm), encoded by mrcA or mrcB or ftsI or mrdA.
- H2O + Three disacharide linked murein units (pentapeptide crosslinked tetrapeptide (A2pm->D-ala) tetrapeptide corsslinked tetrapeptide (A2pm->D-ala)) (middle of chain) => D-Alanine + Three disacharide linked murein units (tetrapeptide crosslinked tetrapeptide (A2pm->D-ala) & tetrapeptide corsslinked tetrapeptide (A2pm->D-ala)) (middle of chain) in the periplasm. Murein D,D-carboxypeptidase (murein5px4px4p) (periplasm) (EC 3.4.16.4), encoded by dacB or dacD or dacC or dacA.